Lactobacillus_SEED_model (itsamit/BovineGut), a genome-scale metabolic model of an organism or community that the file does not name: subsystems with one or two reactions
The model file names no subsystems; reactions are grouped by the subsystem or pathway that their identifiers have in BiGG, VMH, KEGG or MetaCyc, so a group may be only a fragment of its pathway.

Biosynthesis of siderophore group nonribosomal peptides
1. Isochorismate pyruvate-hydrolase (rxn02177_c0), EC 3.3.2.1
   H2O + Isochorismate → Pyruvate + 2,3-Dihydroxy-2,3-dihydrobenzoate  (cytosol_0)
   Genes: fig|6666666.1104740.peg.1889 or fig|6666666.1104740.peg.2172

Limonene and pinene degradation
1. trans-2-Methyl-5-isopropylhexa-2,5-dienal dehydrogenase (rxn04271_c0), EC 1.2.1.-
   H2O + NAD + trans-2-Methyl-5-isopropylhexa-2,5-dienal ⇌ NADH + 2 H+ + trans-2-Methyl-5-isopropylhexa-2,5-dienoic acid  (cytosol_0)
   Genes: fig|6666666.1104740.peg.1033
2. cis-2-Methyl-5-isopropylhexa-2,5-dienal dehydrogenase (rxn04270_c0), EC 1.2.1.-
   H2O + NAD + cis-2-Methyl-5-isopropylhexa-2,5-dienal ⇌ NADH + 2 H+ + cis-2-Methyl-5-isopropylhexa-2,5-dienoic acid  (cytosol_0)
   Genes: fig|6666666.1104740.peg.1033

S-adenosyl-L-methionine cycle I
1. S ribosylhomocysteine lyase (rxn05958_c0), EC 4.4.1.21
   S-Ribosylhomocysteine → Homocysteine + 4-5-dihydroxy-2-3-pentanedione  (cytosol_0)
   Genes: fig|6666666.1104740.peg.2068

superpathway of purines degradation in plants
1. Guanosine aminohydrolase (rxn01547_c0), EC 3.5.4.15
   H2O + H+ + Guanosine ⇌ NH3 + Xanthosine  (cytosol_0)
   Genes: fig|6666666.1104740.peg.2017

(aminomethyl)phosphonate degradation
1. diphosphate phosphohydrolase (rxn00001_c0), EC 3.6.1.1
   H2O + PPi ⇌ 2 Phosphate + H+  (cytosol_0)
   Genes: fig|6666666.1104740.peg.1315

Phosphonate and phosphinate metabolism
1. CTP:ethanolamine-phosphate cytidylyltransferase (rxn02961_c0), EC 2.7.7.14
   CTP + Ciliatine ⇌ PPi + H+ + CMPciliatine  (cytosol_0)
   Genes: fig|6666666.1104740.peg.1073

Ascorbate and aldarate metabolism
1. galactarate hydro lyase 5 dehydro 4 deoxy D glucarate forming (rxn03887_c0), EC 4.2.1.42
   D-Mucic acid → H2O + 5-Dehydro-4-deoxy-D-glucarate  (cytosol_0)
   Genes: fig|6666666.1104740.peg.1667 or fig|6666666.1104740.peg.1384
2. rxn07493 (rxn07493_c0), EC 2.7.7.-, 2.7.7.69
   Phosphate + H+ + GDP-L-galactose ⇌ GDP + L-Galactose 1-phosphate  (cytosol_0)
   Genes: fig|6666666.1104740.peg.1171

Taurine and hypotaurine metabolism
1. ATP:acetate phosphotransferase (rxn00225_c0), EC 2.7.2.1, 2.7.2.15
   ATP + Acetate ⇌ ADP + Acetylphosphate  (cytosol_0)
   Genes: fig|6666666.1104740.peg.1478 or fig|6666666.1104740.peg.533
2. acetyl CoA phosphate acetyltransferase (rxn00173_c0), EC 2.3.1.8
   Phosphate + Acetyl-CoA → CoA + Acetylphosphate  (cytosol_0)
   Genes: fig|6666666.1104740.peg.2004 Closed in the default model.

Inositol phosphate metabolism
1. 1D myo Inositol 1 phosphate phosphohydrolase (rxn00881_c0), EC 3.1.3.25
   H2O + Inositol 1-phosphate → Phosphate + L-Inositol  (cytosol_0)
   Genes: fig|6666666.1104740.peg.1827
2. 1D myo Inositol 4 phosphate phosphohydrolase (rxn00882_c0), EC 3.1.3.25
   H2O + Inositol 4-phosphate → Phosphate + L-Inositol  (cytosol_0)
   Genes: fig|6666666.1104740.peg.1827

pyruvate fermentation to opines
1. N D 1 carboxyethyl beta alanine NAD plus oxidoreductase beta alanine forming (rxn00655_c0), EC 1.5.1.26
   H2O + NAD + beta-Alanopine ⇌ NADH + Pyruvate + H+ + beta-Alanine  (cytosol_0)
   Genes: fig|6666666.1104740.peg.1174

L-proline biosynthesis II (from arginine)
1. L-Citrulline N5-carbamoyldihydrolase (rxn00465_c0), EC 3.5.1.20
   H2O + 2 H+ + Citrulline ⇌ CO2 + NH3 + Ornithine  (cytosol_0)
   Genes: fig|6666666.1104740.peg.103

poly(ribitol phosphate) wall teichoic acid biosynthesis I (B. subtilis)
1. UDP N acetyl D mannosamine N acetyl beta D glucosaminyldiphosphoundecaprenol beta 1 4 N acetylmannosaminyltransferase (rxn03852_c0), EC 2.4.1.187
   UDP-N-acetyl-D-mannosamine + Undecaprenyl diphospho N-acetyl-glucosamine ⇌ UDP + N-Acetyl-beta-D-mannosaminyl-1,4-N-acetyl-D- glucosaminyldiphosphoundecaprenol  (cytosol_0)
   Genes: fig|6666666.1104740.peg.486

Steroid biosynthesis
1. rxn07312 (rxn07312_c0), EC 2.1.1.41
   S-Adenosyl-L-methionine + Cycloartenol ⇌ S-Adenosyl-homocysteine + H+ + 24-Methylenecycloartanol  (cytosol_0)
   Genes: fig|6666666.1104740.peg.1173
2. S-Adenosyl-L-methionine:zymosterol C-methyltransferase (rxn03063_c0), EC 2.1.1.41
   S-Adenosyl-L-methionine + Zymosterol ⇌ S-Adenosyl-homocysteine + H+ + Fecosterol  (cytosol_0)
   Genes: fig|6666666.1104740.peg.1173

fructan biosynthesis
1. sucrose sucrose 1 beta D fructosyltransferase (rxn00012_c0), EC 2.4.1.99
   2 Sucrose ⇌ D-Glucose + 1F-beta-D-Fructosylsucrose  (cytosol_0)
   Genes: fig|6666666.1104740.peg.1708

glycerol degradation I
1. glycerol transport in/out via diffusion reversible (rxn05581_c0)
   Glycerol [cytosol_0] ⇌ Glycerol [extracellular_0]
   Genes: fig|6666666.1104740.peg.1525 or fig|6666666.1104740.peg.938

citrate lyase activation
1. ATP 3 dephospho CoA 5 triphosphoribosyltransferase (rxn09320_c0), EC 2.4.2.52, 2.7.8.25
   ATP + Dephospho-CoA ⇌ Adenine + 2'-(5''-triphosphoribosyl)-3'-dephospho-CoA  (cytosol_0)
   Genes: fig|6666666.1104740.peg.1407

Clavulanic acid biosynthesis
1. rxn03762 (rxn03762_c0), EC 2.5.1.66
   L-Arginine + Glyceraldehyde3-phosphate ⇌ Phosphate + H+ + L-N2-(2-Carboxyethyl)arginine  (cytosol_0)
   Genes: fig|6666666.1104740.peg.248 or fig|6666666.1104740.peg.1210

Riboflavin metabolism
1. ATP:riboflavin 5'-phosphotransferase (rxn00392_c0), EC 2.7.1.26
   ATP + Riboflavin ⇌ ADP + FMN + H+  (cytosol_0)
   Genes: (fig|6666666.1104740.peg.1143) and (fig|6666666.1104740.peg.1143)
2. ATP:FMN adenylyltransferase (rxn00122_c0), EC 2.7.7.2
   ATP + FMN → PPi + FAD  (cytosol_0)
   Genes: (fig|6666666.1104740.peg.1143) and (fig|6666666.1104740.peg.1143)

Aminobenzoate degradation
1. Acylamide aminohydrolase (rxn03869_c0), EC 3.5.1.4
   H2O + Benzamide → NH3 + Benzoate  (cytosol_0)
   Genes: fig|6666666.1104740.peg.418
2. 4 hydroxybenzoate carboxy lyase phenol forming (rxn00921_c0), EC 4.1.1.61
   H+ + 4-Hydroxybenzoate ⇌ CO2 + Phenol  (cytosol_0)
   Genes: fig|6666666.1104740.peg.1846

Synthesis and degradation of ketone bodies
1. acetyl CoA acetoacetyl CoA C acetyltransferase thioester hydrolysing carboxymethyl forming (rxn01454_c0), EC 2.3.3.10, 4.1.3.5
   H2O + Acetyl-CoA + Acetoacetyl-CoA → CoA + H+ + HMG-CoA  (cytosol_0)
   Genes: fig|6666666.1104740.peg.1098

Ether lipid metabolism
1. rxn07261 (rxn07261_c0), EC 2.7.8.1
   CMP + 2 H+ + Plasmenylethanolamine ⇌ CDPethanolamine + 1-Alkenyl-2-acylglycerol  (cytosol_0)
   Genes: fig|6666666.1104740.peg.304
2. CDPethanolamine 1 alkyl 2 acylglycerol ethanolaminephosphotransferase (rxn07100_c0), EC 2.7.8.1
   CDPethanolamine + 1-Alkyl-2-acylglycerol ⇌ CMP + 2 H+ + 1-Alkyl-2-acylglycerophosphoethanolamine  (cytosol_0)
   Genes: fig|6666666.1104740.peg.304

succinoglycan biosynthesis
1. UDP galactose:undecaprenyl-phosphate galactose phosphotransferase (rxn01119_c0), EC 2.7.8.6
   UDP-galactose + Undecaprenylphosphate ⇌ UMP + alpha-D-Galactosyl-diphosphoundecaprenol  (cytosol_0)
   Genes: fig|6666666.1104740.peg.1378

Polycyclic aromatic hydrocarbon degradation
1. rxn03921 (rxn03921_c0), EC 1.2.1.-
   H2O + NAD + 1-Hydroxy-2-naphthaldehyde ⇌ NADH + 2 H+ + 1-Hydroxy-2-naphthoate  (cytosol_0)
   Genes: fig|6666666.1104740.peg.1033
2. 2 formylbenzoate NAD plus oxidoreductase (rxn03915_c0), EC 1.2.1.78
   H2O + NAD + o-Formylbenzoic acid ⇌ NADH + 2 H+ + Phthalate  (cytosol_0)
   Genes: fig|6666666.1104740.peg.1033

Lysine degradation
1. 6-Amino-2-oxohexanoate cyclation (rxn02916_c0)
   2-Oxo-6-aminocaproate → H2O + H+ + delta1-Piperideine-2-carboxylate  (cytosol_0)
   Genes: unknown gene
2. N2 D 1 carboxylethyl L lysine NADP plus oxidoreductase L lysine forming (rxn00314_c0), EC 1.5.1.16
   H2O + NADP + Lysopine ⇌ NADPH + Pyruvate + L-Lysine + H+  (cytosol_0)
   Genes: fig|6666666.1104740.peg.482

Butanoate metabolism
1. Acetoin racemase (rxn02115_c0), EC 5.1.2.4
   ACTN ⇌ (S)-Acetoin  (cytosol_0)
   Genes: fig|6666666.1104740.peg.890

rubber biosynthesis
1. Farnesyl diphosphate Isopentenyl diphosphate farnesyl cistransferase (rxn03843_c0), EC 2.5.1.-
   Isopentenyldiphosphate + Farnesyldiphosphate → PPi + H+ + trans,trans,cis-Geranylgeranyl diphosphate  (cytosol_0)
   Genes: fig|6666666.1104740.peg.1239

Nitrogen metabolism
1. nitrite NADP plus oxidoreductase (rxn00572_c0), EC 1.7.1.2, 1.7.1.3
   H2O + NADP + Nitrite ⇌ NADPH + H+ + Nitrate  (cytosol_0)
   Genes: fig|6666666.1104740.peg.1861
2. reduced ferredoxin:dinitrogen oxidoreductase (ATP-hydrolysing) (rxn06874_c0), EC 1.18.6.1
   16 ATP + N2 + 8 Reducedferredoxin + 16 H2O ⇌ 16 ADP + 16 Phosphate + 2 NH3 + 6 H+ + 8 Oxidizedferredoxin  (cytosol_0)

sophoraflavanone G biosynthesis
1. dimethylallyl-diphosphate:leachianone-G 2''-dimethylallyltransferase (rxn14090_c0), EC 2.5.1.71
   DMAPP + Leachianone G ⇌ PPi + H+ + Sophoraflavanone G  (cytosol_0)
   Genes: fig|6666666.1104740.peg.2206

glycerol degradation V
1. Phosphoenolpyruvate:glycerone phosphotransferase (rxn00745_c0), EC 2.7.1.121
   Phosphoenolpyruvate + Glycerone ⇌ Pyruvate + Glycerone-phosphate  (cytosol_0)
   Genes: fig|6666666.1104740.peg.1526 or fig|6666666.1104740.peg.1526 or fig|6666666.1104740.peg.1527 or fig|6666666.1104740.peg.1528 or fig|6666666.1104740.peg.1529

Fatty Acid Degradation
1. primary_alcohol:NAD+ oxidoreductase (rxn05871_c0), EC 1.1.1.1, 1.1.1.71
   NAD + 1-Alcohol ⇌ NADH + H+ + RCHO  (cytosol_0)
   Genes: fig|6666666.1104740.peg.721 or fig|6666666.1104740.peg.1872 or fig|6666666.1104740.peg.1532
2. Acetyl-CoA:acetyl-CoA C-acetyltransferase (rxn00178_c0), EC 2.3.1.9
   2 Acetyl-CoA → CoA + Acetoacetyl-CoA  (cytosol_0)
   Genes: unknown gene

heterolactic fermentation
1. rxn11040 (rxn11040_c0), EC 1.1.1.343, 1.1.1.44
   NAD + 6-Phospho-D-gluconate ⇌ NADH + CO2 + D-Ribulose5-phosphate  (cytosol_0)
   Genes: fig|6666666.1104740.peg.2214

ATP biosynthesis
1. F1 ATPase (rxn10042_c0), EC 3.6.3.14, 7.1.2.2
   ADP + Phosphate ⇌ H2O + ATP + 3 H+  (cytosol_0)
   Genes: (fig|6666666.1104740.peg.1403) and unknown gene and (fig|6666666.1104740.peg.1402) and (fig|6666666.1104740.peg.1399) and unknown genes and (fig|6666666.1104740.peg.1400) and (fig|6666666.1104740.peg.1401) and unknown gene

D-Alanine metabolism
1. alanine racemase (rxn00283_c0), EC 5.1.1.1
   L-Alanine ⇌ D-Alanine  (cytosol_0)
   Genes: fig|6666666.1104740.peg.1647
2. D-AlanineD-Alanine ligase (ADP-forming) (rxn00851_c0), EC 6.3.2.4
   2 D-Alanine + ATP → Phosphate + ADP + Ala-Ala + H+  (cytosol_0)
   Genes: unknown gene

Caprolactam degradation
1. Cyclohexylamine:oxygen oxidoreductase (deaminating) (rxn01600_c0), EC 1.4.3.12
   H2O + O2 + Cyclohexanamine ⇌ NH3 + H2O2 + Cyclohexanone  (cytosol_0)
   Genes: fig|6666666.1104740.peg.754

Lipopolysaccharide biosynthesis
1. CTP:3-deoxy-D-manno-octulosonate cytidylyltransferase (rxn02405_c0), EC 2.7.7.38
   CTP + KDO → PPi + H+ + CMP-KDO  (cytosol_0)
   Genes: fig|6666666.1104740.peg.1240

superpathway of methylglyoxal degradation
1. D-lactate dehydrogenase (rxn08783_c0), EC 1.1.-.-, 1.1.2.4, 1.1.5.-
   D-Lactate + Ubiquinone-8 → Pyruvate + Ubiquinol-8  (cytosol_0)
   Genes: fig|6666666.1104740.peg.813

dibenzothiophene desulfurization
1. 2'-hydroxybiphenyl-2-sulfinate sulfohydrolase (rxn05060_c0), EC 3.13.1.3
   H2O + 2'-Hydroxybiphenyl-2-sulfinate ⇌ Sulfite + 2-Biphenylol  (cytosol_0)
   Genes: fig|6666666.1104740.peg.168

lactose degradation II
1. 3-Ketolactose galactohydrolase (rxn03273_c0), EC 3.2.1.23
   H2O + 3-Ketolactose ⇌ beta-D-Glucose + 3-Keto-beta-D-galactose  (cytosol_0)
   Genes: fig|6666666.1104740.peg.1505

Carotenoid biosynthesis
1. violaxanthin-neoxanthin isomerase (epoxide-opening) (rxn04757_c0), EC 5.3.99.9
   Violaxanthin ⇌ Neoxanthin  (cytosol_0)
   Genes: fig|6666666.1104740.peg.1552 or fig|6666666.1104740.peg.794 or fig|6666666.1104740.peg.1808 or fig|6666666.1104740.peg.1416 or fig|6666666.1104740.peg.498
2. violaxanthin neoxanthin isomerase epoxide opening (rxn04760_c0), EC 5.3.99.9
   9'-cis-Neoxanthin ⇌ 9-cis-Violaxanthin  (cytosol_0)
   Genes: fig|6666666.1104740.peg.1808 or fig|6666666.1104740.peg.794 or fig|6666666.1104740.peg.498 or fig|6666666.1104740.peg.1416 or fig|6666666.1104740.peg.1552

Cyanoamino acid metabolism
1. (Z)-phenylacetaldehyde-oxime hydro-lyase (rxn07454_c0), EC 4.99.1.7
   (Z)-Phenylacetaldehyde oxime ⇌ H2O + Benzyl cyanide  (cytosol_0)
   Genes: fig|6666666.1104740.peg.1647

Metabolism of xenobiotics by cytochrome P450
1. Trichloroethanol:NAD+ oxidoreductase (rxn04908_c0), EC 1.1.1.1
   NADH + H+ + Chloral hydrate ⇌ H2O + NAD + Trichloroethanol  (cytosol_0)
   Genes: fig|6666666.1104740.peg.1872 or fig|6666666.1104740.peg.721 or fig|6666666.1104740.peg.1532

Glycosphingolipid biosynthesis - ganglio series
1. CMP N acetylneuraminate alpha N acetylneuraminyl 2 3 beta D galactoside alpha 2 8 N acetylneuraminyltransferase (rxn06735_c0), EC 2.4.99.8
   CMP-N-acetylneuraminate + GM3 ⇌ CMP + H+ + GD3  (cytosol_0)
   Genes: fig|6666666.1104740.peg.124
2. D Galactosyl N acetyl D galactosaminyl N acetylneuraminyl D galactosyl D glucosylceramide galactohydrolase (rxn11612_c0), EC 3.2.1.23
   H2O + GM1 ⇌ Galactose + GM2  (cytosol_0)
   Genes: fig|6666666.1104740.peg.1505

Benzoate degradation
1. 4-Carboxymuconolactone carboxy-lyase (rxn02483_c0), EC 4.1.1.44
   H+ + 4-Carboxymuconolactone → CO2 + 3-oxoadipate-enol-lactone  (cytosol_0)
   Genes: fig|6666666.1104740.peg.606
2. 4 hydroxybenzoate NADPH oxygen oxidoreductase 1 hydroxylating decarboxylating (rxn00963_c0), EC 1.14.13.64
   CO2 + Quinol + H2O + NADP → 4-Hydroxybenzoate + 2 H+ + NADPH + O2  (cytosol_0)
   Genes: unknown gene

L-lysine biosynthesis V
1. rxn04658 (rxn04658_c0), EC 1.2.1.-
   NADPH + H+ + N2-Acetyl-L-aminoadipyl-delta-phosphate → NADP + Phosphate + N2-Acetyl-L-aminoadipate semialdehyde  (cytosol_0)
   Genes: fig|6666666.1104740.peg.1033

Sesquiterpenoid and triterpenoid biosynthesis
1. 2E 6E farnesyl diphosphate lyase 3E 6E alpha farnesene forming (rxn14294_c0), EC 4.2.3.46
   Farnesyldiphosphate ⇌ PPi + H+ + alpha-Farnesene  (cytosol_0)
   Genes: fig|6666666.1104740.peg.1744

Drug metabolism - other enzymes
1. 5 fluorouridine monophosphate diphosphate phospho alpha D ribosyl transferase (rxn11759_c0), EC 2.4.2.10
   PRPP + 5-FU ⇌ PPi + 5-Fluorouridine monophosphate  (cytosol_0)
   Genes: fig|6666666.1104740.peg.1013
2. 5'-deoxy-5-fluorocytidine aminohydrolase (rxn11749_c0), EC 3.5.4.5
   H2O + H+ + 5'-Deoxy-5-fluorocytidine ⇌ NH3 + Doxifluridine  (cytosol_0)
   Genes: fig|6666666.1104740.peg.121

Styrene degradation
1. AMID5 (rxn03839_c0), EC 3.5.1.4
   H2O + Acrylamide → NH3 + Acrylate  (cytosol_0)
   Genes: fig|6666666.1104740.peg.418

C5-Branched dibasic acid metabolism
1. methyloxaloacetate carboxy lyase 2 oxobutanoate forming (rxn00736_c0), EC 4.1.1.3
   CO2 + 2-Oxobutyrate ⇌ H+ + Methyloxaloacetate  (cytosol_0)
   Genes: fig|6666666.1104740.peg.1286

Tyrosine metabolism
1. 3,4-Dihydroxyphenylethyleneglycol:NAD+ oxidoreductase (rxn03333_c0), EC 1.1.1.1
   NAD + 3,4-Dihydroxyphenylethyleneglycol ⇌ NADH + H+ + 3,4-Dihydroxymandelaldehyde  (cytosol_0)
   Genes: fig|6666666.1104740.peg.1872 or fig|6666666.1104740.peg.721 or fig|6666666.1104740.peg.1532

sedoheptulose bisphosphate bypass
1. ATP:Sedoheptulose 7-phosphate 1-phosphotransferase (rxn01343_c0), EC 2.7.1.11
   ATP + Sedoheptulose7-phosphate ⇌ ADP + H+ + Sedoheptulose 1,7-bisphosphate  (cytosol_0)
   Genes: fig|6666666.1104740.peg.810 or fig|6666666.1104740.peg.1838 or fig|6666666.1104740.peg.1724

pentose phosphate pathway (oxidative branch) I
1. D glucose 6 phosphate NADP plus 1 oxidoreductase (rxn00604_c0), EC 1.1.1.363, 1.1.1.49
   NADP + D-glucose-6-phosphate ⇌ NADPH + H+ + 6-phospho-D-glucono-1-5-lactone  (cytosol_0)
   Genes: fig|6666666.1104740.peg.1452

2'-deoxymugineic acid phytosiderophore biosynthesis
1. S adenosyl L methionine S adenosyl L methionine 3 amino 3 carboxypropyltransferase (rxn00055_c0), EC 2.5.1.43
   3 S-Adenosyl-L-methionine ⇌ 4 H+ + 3 5-Methylthioadenosine + Nicotianamine  (cytosol_0)
   Genes: fig|6666666.1104740.peg.563

superpathway of pentose and pentitol degradation
1. D-Arabinonate hydro-lyase (rxn02172_c0), EC 4.2.1.5
   D-Arabinonate ⇌ H2O + 2-Dehydro-3-deoxy-D-xylonate  (cytosol_0)
   Genes: fig|6666666.1104740.peg.1641

superpathway of chorismate metabolism
1. 1,4-dihydroxy-2-naphthoate octaprenyltransferase (rxn08333_c0), EC 2.5.1.74
   Farnesylfarnesylgeraniol + 1-4-Dihydroxy-2-naphthoate → 2-Demethylmenaquinol 8 + CO2 + PPi  (cytosol_0)
   Genes: unknown gene

L-leucine degradation I
1. 4 methyl 2 oxopentanoate NAD plus oxidoreductase CoA mehtylpropanoylating (rxn01207_c0), EC 1.2.1.25
   CoA + NAD + 4MOP → Isovaleryl-CoA + NADH + CO2  (cytosol_0)
   Genes: unknown gene

enterobacterial common antigen biosynthesis
1. UDP N acetyl D glucosamine undecaprenyl phosphate N acetyl D glucosamine phosphotransferase (rxn08040_c0), EC 2.7.8.33
   Undecaprenylphosphate + UDP-N-acetylglucosamine → Undecaprenyl diphospho N-acetyl-glucosamine + UMP  (cytosol_0)
   Genes: unknown gene

L-isoleucine degradation I
1. S 3 methyl 2 oxopentanoate NAD plus 2 oxidoreductase CoA methylbutanoylating (rxn02269_c0), EC 1.2.1.-, 1.2.1.25
   CoA + 3MOP + NAD → 2-Methylbutyryl-CoA + NADH + CO2  (cytosol_0)
   Genes: unknown gene

superpathway of branched chain amino acid biosynthesis
1. (R)-2,3-Dihydroxy-3-methylbutanoate:NADP+ oxidoreductase (isomerizing) (rxn15466_c0), EC 1.1.1.86
   NADP + (2R)-2,3-dihydroxy-3-methylbutanoate ⇌ (2S)-2-hydroxy-2-methyl-3-oxobutanoate + NADPH + H+  (cytosol_0)

Tropane, piperidine and pyridine alkaloid biosynthesis
1. Putrescine:putrescine 4-aminobutyltransferase (ammonia-forming) (rxn00015_c0), EC 2.5.1.44
   2 Putrescine ⇌ Homospermidine + NH3  (cytosol_0)